Nitrogen metabolism in alpha proteobacterium HIMB5
Subsystem of Path2Models BMID000000142734, a genome-scale metabolic model of alpha proteobacterium HIMB5. It holds 5 reactions and 7 genes.
The model assigns no subsystems; reactions are grouped by the KEGG pathway of their KEGG reaction, so a group may be only a fragment of its pathway. Arrows are two-way because the pipeline did not curate directions.

reaction | equation | compartment | EC | gene rule | PMID
MNXR32767_i: L-Glutamate:ammonia ligase (ADP-forming) | H(+) + L-glutamine zwitterion + ADP + phosphate <=> NH4(+) + ATP + L-glutamate | intracellular | 6.3.1.2 | HIMB5_00003300 or HIMB5_00009450 or HIMB5_00009560 | -
MNXR31609_i: L-Glutamate:NADP+ oxidoreductase (transaminating) | H(+) + 2-oxoglutarate + L-glutamine zwitterion + NADPH <=> NADP(+) + 2 L-glutamate | intracellular | 1.4.1.13 | HIMB5_00012800 or HIMB5_00012810 or HIMB5_00001730 or HIMB5_00011180 | -
MNXR31608_i: L-glutamate:NAD+ oxidoreductase (transaminating) | H(+) + NADH(2-) + 2-oxoglutarate + L-glutamine zwitterion <=> NAD(+) + 2 L-glutamate | intracellular | 1.4.1.14 | HIMB5_00012800 or HIMB5_00012810 or HIMB5_00001730 or HIMB5_00011180 | -
MNXR32818_i: L-glutamate:NAD+ oxidoreductase (deaminating) | H2O + NAD(+) + L-glutamate <=> H(+) + NADH(2-) + NH4(+) + 2-oxoglutarate | intracellular | 1.4.1.2, 1.4.1.3, 1.4.1.4 | HIMB5_00001730 or HIMB5_00012800 or HIMB5_00012810 | -
MNXR33333_i: L-Glutamate:NADP+ oxidoreductase (deaminating) | H2O + NADP(+) + L-glutamate <=> H(+) + NH4(+) + 2-oxoglutarate + NADPH | intracellular | 1.4.1.13, 1.4.1.2, 1.4.1.3, 1.4.1.4 | HIMB5_00001730 or HIMB5_00012800 or HIMB5_00012810 | -